One subsystem of Path2Models BMID000000142828, a genome-scale metabolic model of Propionibacterium acnes 266: 4 reactions and 2 genes.
The model assigns no subsystems; reactions are grouped by the KEGG pathway of their KEGG reaction, so a group may be only a fragment of its pathway. Arrows are two-way because the pipeline did not curate directions.

reaction | equation | compartment | EC | gene rule | PMID
protein N6-(octanoyl)lysine:sulfur sulfurtransferase | 2 5'-deoxyadenosine + 2 L-methionine zwitterion + a [lipoyl-carrier protein] N6-lipoyl-L-lysine ⇌ 2 S-adenosyl-L-methionine + Protein N6-(octanoyl)lysine + 2 a sulfur acceptor | intracellular | 2.8.1.8 | PAZ_c07370 | -
octanoyl-[acp]:protein N6-octanoyltransferase | apoprotein + octanoyl-[acyl-carrier protein] ⇌ Protein N6-(octanoyl)lysine + holo-[acyl-carrier protein] | intracellular | 2.3.1.181 | PAZ_c07400 | -
lipoyl-[acp]:protein N6-lipoyltransferase | holo-[acyl-carrier protein] + a [lipoyl-carrier protein] N6-lipoyl-L-lysine ⇌ Lipoyl-[acp] + apoprotein | intracellular | 2.3.1.181 | PAZ_c07400 | -
octanoyl-[acp]:sulfur sulfurtransferase | 2 5'-deoxyadenosine + 2 L-methionine zwitterion + Lipoyl-[acp] ⇌ 2 S-adenosyl-L-methionine + 2 a sulfur acceptor + octanoyl-[acyl-carrier protein] | intracellular | 2.8.1.8 | PAZ_c07370 | -

Genes: PAZ_c07370, PAZ_c07400

Subsystem: Lipoic acid metabolism